1031746.3 (emmamglass/PATHGENN), a genome-scale metabolic model of Campylobacter hyointestinalis subsp. hyointestinalis LMG 9260: subsystems with one or two reactions
The model file names no subsystems; reactions are grouped by the subsystem or pathway that their identifiers have in BiGG, VMH, KEGG or MetaCyc, so a group may be only a fragment of its pathway.
The model names genes by KEGG entries, such as chyo:CHH_0548. These are probably homologs, not this organism's own genes.

Cyanoamino acid metabolism
- alpha-Aminopropiononitrile + 2 H2O + H+ <=> D-Alanine + NH3 in the cytosol. alpha-Aminopropiononitrile aminohydrolase (EC 3.5.5.1), encoded by chyo:CHH_0548.
- 4-Amino-4-cyanobutanoic acid + 2 H2O <=> D-Glutamate + NH3 in the cytosol. gamma-Amino-gamma-cyanobutanoate aminohydrolase (EC 3.5.5.1), encoded by chyo:CHH_0548.

Styrene degradation
- PACT + NH3 => Benzyl cyanide + 2 H2O + H+ in the cytosol. NIT2 (NITRILASE 2) (EC 3.5.5.1), encoded by chyo:CHH_0548.
- Acrylamide + H2O => Acrylate + NH3 in the cytosol. Acrylamidase (EC 3.5.1.4), encoded by lagg:B0E33_10030.

Fluorobenzoate degradation
- 5-Fluoromuconolactone + H2O <=> F- + 2 H+ + Maleylacetate in the cytosol. 5-fluoromuconolactone lactonohydrolase (EC 3.1.1.45), encoded by xba:C7S18_18470.
- 4-Fluoromuconolactone + H2O <=> 2 H+ + F- + Maleylacetate in the cytosol. 4-fluoromuconolactone lactonohydrolase (EC 3.1.1.45), encoded by xba:C7S18_18470.

Toluene degradation
- 2-Chloro-5-methyl-cis-dienelactone + H2O <=> 2-Chloro-5-methylmaleylacetate + H+ in the cytosol. Dienelactone Hydrolase (EC 3.1.1.45), encoded by xba:C7S18_18470.
- 3-Chloro-2-methylmaleylacetate + H+ => 3-Chloro-2-methyldienelactone + H2O in the cytosol. Dienelactone Hydrolase (EC 3.1.1.45), encoded by xba:C7S18_18470.

Kdo transfer to lipid IVA III (Chlamydia)
- CMP-KDO + kdo2-lipid iva <=> Kdo3-lipid IVA + CMP + H+ in the cytosol. Cmp-3-Deoxy-D-Manno-Oct-2-Ulosonate:(Kdo)2-Lipid Iva 3-Deoxy-D-Manno-Oct-2-Ulosonate Transferase [(2->8) Glycosidic Bond-Forming] (EC 2.4.99.14), encoded by hhl:Halha_2401 or apt:APA01_11670 or hor:Hore_18890 or chyo:CHH_1120.

Phosphonate and phosphinate metabolism
- 3-Phosphonopyruvate => Phosphoenolpyruvate + H+ in the cytosol. Phosphoenolpyruvate 2,3-phosphonomutase (EC 5.4.2.9), encoded by lbq:CKQ53_06560.
- H+ + 3-Phosphonopyruvate => Phosphonoacetaldehyde + CO2 in the cytosol. 3-phosphonopyruvate carboxy-lyase (EC 4.1.1.82), encoded by chyo:CHH_1592.

Galactose metabolism
- UDP-glucose <=> UDP-galactose in the cytosol. 4-epimerase (EC 5.1.3.2), encoded by chyo:CHH_0045 or chyo:CHH_0052 or chyo:CHH_0040 or chyo:CHH_0371.

Streptomycin biosynthesis
- dTDP-4-oxo-6-deoxy-D-glucose <=> dTDP-4-oxo-L-rhamnose in the cytosol. dTDP-4-dehydro-6-deoxy-D-glucose 3,5-epimerase (EC 5.1.3.13), encoded by sku:Sulku_2405.

Zeatin biosynthesis
- DMAPP + tRNA <=> tRNA containing 6-isopentenyladenosine + PPi in the cytosol. delta2-isopentenyl-diphosphate:tRNA isopentenyltransferase (EC 2.5.1.75), encoded by chyo:CHH_0203.

superpathway of (Kdo)2-lipid A biosynthesis
- D-Ribulose5-phosphate <=> D-Arabinose5-phosphate in the cytosol. D-Arabinose-5-Phosphate Aldose-Ketose-Isomerase (EC 5.3.1.13), encoded by chyo:CHH_1799.

Pentose and glucuronate interconversions
- Glucose-1-phosphate + UTP <=> PPi + UDP-glucose in the cytosol. GALU (EC 2.7.7.9), encoded by chyo:CHH_0381.

trehalose degradation I (low osmolarity)
- H2O + Trehalose 6-phosphate <=> beta-D-Glucose + beta-D-Glucose 6-phosphate in the cytosol. R06113 (EC 3.2.1.122, 3.2.1.93), encoded by elp:P12B_c3817.

Carbon fixation in photosynthetic organisms
- D-fructose-6-phosphate + Glyceraldehyde3-phosphate <=> D-Xylulose5-phosphate + D-Erythrose4-phosphate in the cytosol. Transketolase, Putative (EC 2.2.1.1), encoded by chyo:CHH_0117.
- Glycerone-phosphate + D-Erythrose4-phosphate <=> Sedoheptulose 1,7-bisphosphate in the cytosol. Sedoheptulose 1,7-Bisphosphate D-Glyceraldehyde-3-Phosphate-Lyase (EC 4.1.2.-, 4.1.2.13), encoded by chyo:CHH_1184.

S-methyl-5'-thioadenosine degradation III
- 5-Methylthioadenosine + H2O + H+ <=> 5'-Deoxy-5'-methylthioinosine + NH3 in the cytosol. S-Methyl-5'-Thioadenosine Amidohydrolase (EC 3.5.4.31), encoded by tid:Thein_1136.

D-Arginine and D-ornithine metabolism
- D-Arginine + 2-Oxo acid <=> 2-Oxo-5-guanidinopentanoate + D-Amino acid in the cytosol. D-Arginine:2-oxoglutarate aminotransferase (EC 2.6.1.21), encoded by chyo:CHH_0491.
- D-Ornithine + 2-Oxo acid <=> 2-Oxo-5-aminovalerate + D-Amino acid in the cytosol. D-Ornithine:2-oxoglutarate aminotransferase (EC 2.6.1.21), encoded by chyo:CHH_0491.

Biosynthesis of unsaturated fatty acids
- 3-Oxostearoyl-CoA + NADPH + H+ <=> 3-Hydroxystearoyl-CoA + NADP in the cytosol. rxn07573 (EC 1.1.1.-), encoded by pmx:PERMA_1399 or nmk:CHR53_22240 or chyo:CHH_1372.

Xylene degradation
- 2-Hydroxy-5-methyl-cis,cis-muconate <=> 2-Oxo-5-methyl-cis-muconate in the cytosol. 2-Hydroxy-5-Methyl-Cis,Cis-Muconate 2-Oxo-5-Methyl-Cis-Muconate Isomerase (EC 5.3.2.-), encoded by chyo:CHH_1513 or chyo:CHH_0298.

cyanate degradation
- H+ + H2CO3 <=> H2O + CO2 in the cytosol. Carbonic acid hydro-lyase (EC 4.2.1.1), encoded by alg:AQULUS_11450 or chyo:CHH_1717.

molybdenum cofactor biosynthesis
- Molybdopterin + ATP <=> 5'-O-{[({[(5aR,8R,9aR)-2-amino-4-oxo-6-sulfanyl-7-sulfido-3,5,5a,8,9a,10-hexahydro-4H-pyrano[3,2-g]pteridin-8-yl]methoxy}phosphinato)oxy]phosphinato}adenosine + PPi in the cytosol. ATP:molybdopterin adenylyltransferase (EC 2.7.7.75), encoded by rpne:NCTC8284_03738 or chyo:CHH_0961.
- Molybdate + 5'-O-{[({[(5aR,8R,9aR)-2-amino-4-oxo-6-sulfanyl-7-sulfido-3,5,5a,8,9a,10-hexahydro-4H-pyrano[3,2-g]pteridin-8-yl]methoxy}phosphinato)oxy]phosphinato}adenosine + H+ <=> Mo-molybdopterin + H2O + AMP in the cytosol. Adenylyl-Molybdopterin:Molybdate Molybdate Transferase (Amp-Forming) (EC 2.10.1.1), encoded by aai:AARI_04680 or chyo:CHH_0951 or chyo:CHH_0176 or vfm:VFMJ11_1490 or iva:Isova_2221.

beta-Alanine metabolism
- L-Aspartate + H+ => beta-Alanine + CO2 in the cytosol. L-Aspartate 1-Carboxy-Lyase (Beta-Alanine-Forming) (EC 4.1.1.11, 4.1.1.15), encoded by chyo:CHH_0112 or hey:MWE_1561.
- ATP + beta-Alanine + Pantoate => PAN + PPi + AMP + 2 H+ in the cytosol. Pantoate:Beta-Alanine Ligase (Amp-Forming) (EC 6.3.2.1), encoded by chyo:CHH_1379.

Ascorbate and aldarate metabolism
- 5-Dehydro-4-deoxy-D-glucarate <=> Tartronate semialdehyde + Pyruvate in the cytosol. 5-Dehydro-4-deoxy-D-glucarate tartronate-semialdehyde-lyase (EC 4.1.2.20), encoded by chyo:CHH_0036.
- Pyruvate + Tartronate semialdehyde <=> 2-Dehydro-3-deoxy-D-glucarate in the cytosol. rxn02346 (EC 4.1.2.20), encoded by chyo:CHH_0036.

N-Glycan biosynthesis
- Dolichyl phosphate + H+ + GDP-mannose <=> Dolichyl phosphate D-mannose + GDP in the cytosol. GDPmannose:dolichyl-phosphate O-beta-D-mannosyltransferase (EC 2.4.1.83), encoded by mba:Mbar_A1132 or mif:Metin_0396 or mjh:JH146_0051.

pyruvate fermentation to acetate and lactate I
- NAD + CoA + Pyruvate <=> NADH + CO2 + Acetyl-CoA in the cytosol. Pyruvate Dehydrogenase (EC 1.2.1.-, 1.2.1.M10, 1.2.4.1), encoded by vmo:VMUT_1161.

superpathway of seleno-compound metabolism
- O-Acetyl-L-serine + Selenide <=> Selenocysteine + Acetate in the cytosol. O3-Acetyl-L-serine acetate-lyase (adding hydrogen sulfide) (EC 2.5.1.47), encoded by chyo:CHH_0791.

Taurine and hypotaurine metabolism
- ATP + Acetate <=> ADP + Acetylphosphate in the cytosol. Acetate Kinase (Ec:2.7.2.1) (EC 2.7.2.15), encoded by chyo:CHH_0748.
- Phosphate + Acetyl-CoA <=> CoA + Acetylphosphate in the cytosol. Acetyl-Coa:Phosphate Acetyltransferase (EC 2.3.1.8), encoded by chyo:CHH_0749.

Phenylpropanoid biosynthesis
- 4-Coumarate + H+ => 4-Vinylphenol + CO2 in the cytosol. phenylacrylic acid decarboxylase (EC 4.1.1.-), encoded by chyo:CHH_1651.
- Caffeate + H+ => 3,4-Dihydroxystyrene + CO2 in the cytosol. rxn02415 (EC 4.1.1.-), encoded by chyo:CHH_1651.

Arachidonic acid metabolism
- H2O + Lecithin <=> Arachidonate + 2-Lysolecithin in the cytosol. Phosphatidylcholine 2-acylhydrolase (EC 3.1.1.4), encoded by chyo:CHH_0185.

Linoleic acid metabolism
- H2O + Lecithin <=> Linoleate + 2-Lysolecithin in the cytosol. Phosphatidylcholine 2-acylhydrolase (EC 3.1.1.4), encoded by chyo:CHH_0185.

alpha-Linolenic acid metabolism
- H2O + Lecithin <=> Linolenate + 3-Lysolecithin in the cytosol. rxn07650 (EC 3.1.1.32), encoded by chyo:CHH_0185.
- H2O + Lecithin <=> Linolenate + 2-Lysolecithin in the cytosol. rxn07649 (EC 3.1.1.4), encoded by chyo:CHH_0185.

enterobacterial common antigen biosynthesis
- UDP-N-acetylglucosamine + Undecaprenylphosphate <=> Undecaprenyl diphospho N-acetyl-glucosamine + UMP in the cytosol. Udp-N-Acetyl-D-Glucosamine:Undecaprenyl-Phosphate N-Acetyl-D-Glucosamine Phosphotransferase (EC 2.7.8.33), encoded by gur:Gura_3046.

Drug metabolism - other enzymes
- 6-Thioinosine 5'-monophosphate + H2O + NAD <=> 6-Thioxanthine 5'-monophosphate + NADH + H+ in the cytosol. 6-thioinosine 5'-monophosphate:NAD+ oxidoreductase (EC 1.1.1.205), encoded by chyo:CHH_0545 or fcn:FN3523_0610.
- H2O + ATP + L-Glutamine + 6-Thioxanthine 5'-monophosphate <=> 6-Thioguanosine monophosphate + PPi + AMP + L-Glutamate + 3 H+ in the cytosol. 6-Thioxanthine 5'-Monophosphate:L-Glutamine Amido-Ligase (Amp-Forming) (EC 6.3.5.2), encoded by chyo:CHH_1273.

Biosynthesis of ansamycins
- Aminofructose 6-phosphate + ribose-5-phosphate <=> Iminoerythrose 4-phosphate + Sedoheptulose7-phosphate in the cytosol. 1-deoxy-1-imino-D-erythrose 4-phosphate synthase (EC 2.2.1.1), encoded by chyo:CHH_0117.

Metabolism of xenobiotics by cytochrome P450
- Chloral hydrate + NADH + H+ <=> Trichloroethanol + H2O + NAD in the cytosol. Trichloroethanol:NAD+ oxidoreductase (EC 1.1.1.1), encoded by ncl:C5F47_06625.

Naphthalene degradation
- (2-Naphthyl)methanol + NAD <=> 2-Naphthaldehyde + NADH + H+ in the cytosol. Alcohol:Nad+ Oxidoreductase (EC 1.1.1.1), encoded by ncl:C5F47_06625 or rue:DT065_14120.
- 1-Naphthalenemethanol + NAD <=> 1-Naphthaldehyde + NADH + H+ in the cytosol. 1-Hydroxymethylnaphthalene:Nad+ Oxidoreductase (EC 1.1.1.1), encoded by ncl:C5F47_06625 or rue:DT065_14120.

Fatty Acid Degradation
- 1-Alcohol + NAD <=> RCHO + NADH + H+ in the cytosol. primary_alcohol:NAD+ oxidoreductase (EC 1.1.1.1, 1.1.1.71), encoded by ncl:C5F47_06625 or rue:DT065_14120.

Tyrosine metabolism
- 3,4-Dihydroxymandelaldehyde + NADH + H+ <=> 3,4-Dihydroxyphenylethyleneglycol + NAD in the cytosol. 3,4-Dihydroxyphenylglycolaldehyde Reductase (EC 1.1.1.1), encoded by ncl:C5F47_06625 or rue:DT065_14120.
- 3-Fumarylpyruvate + H2O => Pyruvate + H+ + Fumarate in the cytosol. 3-Fumarylpyruvate Fumarylhydrolase (EC 3.7.1.-, 3.7.1.20, 3.7.1.5), encoded by grc:GI584_22130.

Retinol metabolism
- Retinol + NAD <=> Retinal + NADH + H+ in the cytosol. Retinol Dehydrogenase (EC 1.1.1.1, 1.1.1.105), encoded by ncl:C5F47_06625.

Caprolactam degradation
- N-Cyclohexylformamide + H+ <=> Cyclohexyl isocyanide + H2O in the cytosol. N-cyclohexylformamide hydro-lyase (EC 4.2.1.103), encoded by cco:CCC13826_1476.

L-histidine degradation VI
- 4-Oxoglutaramate + H2O => NH3 + 2-Oxoglutarate in the cytosol. Hydrolysis (non-enzymatic), no gene assigned.

yersiniabactin biosynthesis
- (salicyl)adenylate + 6 NADPH + 3 S-Adenosyl-L-methionine + 3 H+ + Malonyl-CoA + 3 L-Cysteine <=> Yersiniabactin + 8 H2O + 6 NADP + CoA + AMP in the cytosol. rxn44229_c, no gene assigned.
- (salicyl)adenylate + NADPH + 3 S-Adenosyl-L-methionine + 8 H+ + Malonyl-CoA + 3 L-Cysteine => Yersiniabactin + 8 H2O + NADP + CoA + AMP + 3 S-Adenosyl-homocysteine in the cytosol. yersiniabactin synthase, no gene assigned.

trichloroethene degradation
- NADPH + O2 + TCE <=> Dichloroacetate + NADP + H+ + Cl- in the cytosol. RXN-9151 (EC 1.21.21.-), no gene assigned.

hydrogen sulfide biosynthesis II (mammalian)
- L-Cysteine <=> (2R)-2-azaniumyl-4-{[(2R)-2-azaniumyl-2-carboxylatoethyl]sulfanyl}butanoate + H2S in the cytosol. rxn45238_c, no gene assigned.

superpathway of indole-3-acetate conjugate biosynthesis
- ATP + L-Leucine + Indoleacetate => PPi + AMP + H+ in the cytosol. rxn46381_c, no gene assigned.

lovastatin biosynthesis
- 11 NADPH + S-Adenosyl-L-methionine + Acetyl-CoA + 18 H+ + 8 Malonyl-CoA => 6 H2O + 11 NADP + 9 CoA + 8 CO2 + S-Adenosyl-homocysteine + Dihydromonacolin L in the cytosol. Acyl-Coa:Malonyl-Coa C-Acyltransferase (Decarboxylating, Oxoacyl- And Enoyl-Reducing, Thioester-Hydrolysing) (EC 2.3.1.161), no gene assigned.

L-proline biosynthesis II (from arginine)
- H2O + 2 H+ + Citrulline <=> CO2 + NH3 + Ornithine in the cytosol. L-Citrulline N5-carbamoyldihydrolase (EC 3.5.1.20), no gene assigned.

Inositol phosphate metabolism
- L-Inositol + CDP-diacylglycerol <=> 1-Phosphatidyl-myo-inositol + CMP + H+ in the cytosol. CDPdiacylglycerol:myo-inositol 3-phosphatidyltransferase (EC 2.7.8.11), no gene assigned.
- H2O + 1-Phosphatidyl-myo-inositol <=> H+ + Inositol 1-phosphate + 1,2-Diacyl-sn-glycerol in the cytosol. 1-Phosphatidyl-D-myo-inositol inositolphosphohydrolase (EC 3.1.4.3, 4.6.1.13), no gene assigned.

superpathway of coenzyme A biosynthesis III (mammals)
- ADP + H+ => ATP + PAN in the cytosol. type III pantothenate kinase (EC 2.7.1.33), no gene assigned.

iron reduction and absorption
- 2 Fe2+ [extracellular] <=> 2 Fe2+ [cytosol]. RXN-9458.ce, no gene assigned.